Pathway: Biosynthesis of various siderophores - Marinomonas sp. THO17
KEGG pathway math00975
Organism: Marinomonas sp. THO17 (Prokaryotes > Bacteria > other Gammaproteobacteria > Marinomonas)
Projected from a reference pathway through KEGG orthologs, so not all of it need apply to this organism.
Only part of this genome's gene assignments is listed here.
Class: Metabolism > Biosynthesis of other secondary metabolites

Reactions
  Links L-Aspartate 4-semialdehyde and L-2,4-Diaminobutanoate. L-Glutamate + L-Aspartate 4-semialdehyde <=> 2-Oxoglutarate + L-2,4-Diaminobutanoate (R06977, EC 2.6.1.76). Catalysed by diaminobutyrate-2-oxoglutarate transaminase: ectB (THO17_31320).
